One subsystem of output_orthofinder_from_UTI89 (PaulineGHG/aucomana), a genome-scale metabolic model of an organism or community that the file does not name: 4 reactions and 4 genes.

- UDP-2-N-[(3R)-3-hydroxydodecanoyl]-3-O-[(3R)-3-hydroxydecanoyl]-α-D-glucosamine + H2O -> UMP + lipid X (P. putida) + 2 H+ in the cytosol. UDP-2,3-diacylglucosamine hydrolase, encoded by ECIAI1_0526.
- UDP-2-N-[(3R)-3-hydroxydodecanoyl]-3-O-[(3R)-3-hydroxydecanoyl]-α-D-glucosamine + lipid X (P. putida) -> lipid A disaccharide (P. putida) + UDP + H+ in the cytosol. lipid-A-disaccharide synthase, encoded by ECIAI1_0182.
- lipid A disaccharide (P. putida) + ATP -> lipid IVA (P. putida) + ADP + H+ in the cytosol. tetraacyldisaccharide 4'-kinase, encoded by ECIAI1_0956.
- UDP-N-acetyl-α-D-glucosamine + a (3R)-3-hydroxydecanoyl-[acp] -> UDP-3-O-[(3R)-3-hydroxydecanoyl]-N-acetyl-α-D-glucosamine + a soluble [acyl-carrier protein] in the cytosol. UDP-N-acetylglucosamine acetyltransferase, encoded by ECIAI1_0181.

Genes: ECIAI1_0956, ECIAI1_0182, ECIAI1_0526, ECIAI1_0181

Subsystem: lipid IVA biosynthesis (P. putida)